Transport in Butyrivibrio fibrisolvens
Subsystem of 831.0 (lanl/friendlyNets), a genome-scale metabolic model of Butyrivibrio fibrisolvens. It holds 105 reactions and 141 genes.
The model file names no subsystems; reactions are grouped by the subsystem or pathway that their identifiers have in BiGG, VMH, KEGG or MetaCyc, so a group may be only a fragment of its pathway.

1. Transport of dicarboxylates, extracellular, EC 2.A.56.-.-
   H+ [extracellular space] + Fumarate [extracellular space] <-> Fumarate [cytosol] + H+ [cytosol]
   Genes: WP_110072809.1 or WP_242994470.1

2. D-galactose transport via ABC system
   Galactose [extracellular space] + H2O [cytosol] + ATP [cytosol] -> Galactose [cytosol] + ADP [cytosol] + Phosphate [cytosol] + H+ [cytosol]
   Genes: WP_242994444.1

3. Transport of succinate, extracellular, EC 2.A.56.-.-
   Succinate [extracellular space] + H+ [extracellular space] <-> Succinate [cytosol] + H+ [cytosol]
   Genes: WP_110072809.1 or WP_242994470.1

4. L-methionine R-oxide transport via ABC system
   L-methionine R-oxide [extracellular space] + H2O [cytosol] + ATP [cytosol] -> L-methionine R-oxide [cytosol] + ADP [cytosol] + Phosphate [cytosol] + H+ [cytosol]
   Genes: (WP_110072908.1 or WP_080659092.1) and (WP_242994469.1 or WP_242994550.1 or WP_110072909.1)

5. Lead (Pb+2) ABC transporter
   Pb [cytosol] + H2O [cytosol] + ATP [cytosol] -> Pb [extracellular space] + ADP [cytosol] + Phosphate [cytosol] + H+ [cytosol]
   Genes: WP_110074471.1 or WP_110072924.1 or WP_110073527.1

6. oligopeptide-transporting ATPase, EC 3.6.3.23, 3.A.1.5.-
   L-alanylglycine [extracellular space] + H2O [cytosol] + ATP [cytosol] -> L-alanylglycine [cytosol] + ADP [cytosol] + Phosphate [cytosol] + H+ [cytosol]
   Genes: WP_110072825.1 or WP_110074517.1 or WP_110072850.1

7. Dipeptide transport via ABC system (ala-thr), EC 3.A.1.5.-
   ala-L-Thr-L [extracellular space] + H2O [cytosol] + ATP [cytosol] -> ala-L-Thr-L [cytosol] + ADP [cytosol] + Phosphate [cytosol] + H+ [cytosol]
   Genes: WP_110072825.1 or WP_110074517.1 or WP_110072850.1

8. Dipeptide transport via ABC system (ala-glu), EC 3.A.1.5.-
   ala-L-glu-L [extracellular space] + H2O [cytosol] + ATP [cytosol] -> ala-L-glu-L [cytosol] + ADP [cytosol] + Phosphate [cytosol] + H+ [cytosol]
   Genes: WP_110072825.1 or WP_110074517.1 or WP_110072850.1

9. salicin transport via PEP:Pyr PTS
   Salicin [extracellular space] + Phosphoenolpyruvate [cytosol] <-> Salicin-6P [cytosol] + Pyruvate [cytosol]
   Genes: WP_110073084.1

10. D-glucosamine transport via PEP:Pyr PTS
   GLUM [extracellular space] + Phosphoenolpyruvate [cytosol] <-> D-Glucosamine phosphate [cytosol] + Pyruvate [cytosol]
   Genes: WP_110073084.1

11. D-fructose transport via PEP:Pyr PTS
   D-Fructose [extracellular space] + Phosphoenolpyruvate [cytosol] <-> D-fructose-1-phosphate [cytosol] + Pyruvate [cytosol]
   Genes: WP_110073085.1 or WP_110073085.1 or WP_110073085.1 or (WP_192575613.1 and WP_110073084.1 and WP_192575613.1 and WP_192575613.1)

12. mannitol transport via PEP:Pyr PTS
   D-Mannitol [extracellular space] + Phosphoenolpyruvate [cytosol] <-> D-mannitol-1-phosphate [cytosol] + Pyruvate [cytosol]
   Genes: WP_110073084.1

13. maltose transport via PEP:Pyr PTS
   Maltose [extracellular space] + Phosphoenolpyruvate [cytosol] <-> maltose-6-phosphate [cytosol] + Pyruvate [cytosol]
   Genes: WP_110073084.1

14. sucrose transport via PEP:Pyr PTS
   Sucrose [extracellular space] + Phosphoenolpyruvate [cytosol] <-> 6-Phosphosucrose [cytosol] + Pyruvate [cytosol]
   Genes: WP_110073084.1

15. Galactitol transport via PEP:Pyr PTS
   Dulcose [extracellular space] + Phosphoenolpyruvate [cytosol] <-> Galactitol 1-phosphate [cytosol] + Pyruvate [cytosol]
   Genes: WP_110073084.1

16. N-Acetyl-D-glucosamine transport via PEP:Pyr PTS
   N-Acetyl-D-glucosamine [extracellular space] + Phosphoenolpyruvate [cytosol] <-> Pyruvate [cytosol] + N-Acetyl-D-glucosamine 6-phosphate [cytosol]
   Genes: WP_110073084.1

17. arbutin transport via PEP:Pyr PTS
   Ursin [extracellular space] + Phosphoenolpyruvate [cytosol] <-> Arbutin-6P [cytosol] + Pyruvate [cytosol]
   Genes: WP_110073084.1

18. D-sorbitol transport via PEP:Pyr PTS (periplasm)
   Sorbitol [extracellular space] + Phosphoenolpyruvate [cytosol] <-> Sorbitol 6-phosphate [cytosol] + Pyruvate [cytosol]
   Genes: WP_110073084.1

19. D-mannose transport via PEP:Pyr PTS
   D-Mannose [extracellular space] + Phosphoenolpyruvate [cytosol] <-> D-mannose-6-phosphate [cytosol] + Pyruvate [cytosol]
   Genes: WP_110073084.1

20. D-glucose transport via PEP:Pyr PTS
   D-Glucose [extracellular space] + Phosphoenolpyruvate [cytosol] <-> D-glucose-6-phosphate [cytosol] + Pyruvate [cytosol]
   Genes: WP_022753744.1 or WP_022752646.1 or WP_022756069.1 or WP_110074118.1 or WP_110073084.1

21. trehalose transport via PEP:Pyr PTS
   TRHL [extracellular space] + Phosphoenolpyruvate [cytosol] <-> Trehalose 6-phosphate [cytosol] + Pyruvate [cytosol]
   Genes: WP_110073084.1

22. Na+/Proline-L symporter
   L-Proline [extracellular space] + Na+ [extracellular space] <-> L-Proline [cytosol] + Na+ [cytosol]
   Genes: WP_022754584.1

23. Cadmium-translocating P-type ATPase, EC 3.6.3.3, 3.6.3.46, 3.A.3.-.-
   Cd2+ [cytosol] + H2O [cytosol] + ATP [cytosol] -> Cd2+ [extracellular space] + ADP [cytosol] + Phosphate [cytosol] + H+ [cytosol]
   Genes: WP_110074471.1 or WP_110072924.1 or WP_110073527.1

24. Cob(1)alamin transport via ABC system (periplasm), EC 3.6.3.33
   Cbl [extracellular space] + H2O [cytosol] + ATP [cytosol] -> Cbl [cytosol] + ADP [cytosol] + Phosphate [cytosol] + H+ [cytosol]
   Genes: WP_146204703.1 or WP_110072610.1 or WP_242994468.1 or WP_110072860.1 or WP_110072611.1 or WP_110072861.1 or WP_110072732.1

25. ATP phosphohydrolase (glycerol-3-phosphate-importing), EC 3.6.3.20, 7.6.2.j
   Glycerol-3-phosphate [extracellular space] + H2O [cytosol] + ATP [cytosol] -> ADP [cytosol] + Phosphate [cytosol] + H+ [cytosol] + Glycerol-3-phosphate [cytosol]
   Genes: WP_022755751.1

26. H2Ot5
   H2O [cytosol] -> H2O [extracellular space]
   Genes: WP_027203593.1

27. Na+/glutamate symport
   L-Glutamate [extracellular space] + Na+ [extracellular space] <-> L-Glutamate [cytosol] + Na+ [cytosol]
   Genes: WP_022754537.1

28. nonpolar-amino-acid-transporting ATPase, EC 3.6.3.22
   L-Leucine [extracellular space] + H2O [cytosol] + ATP [cytosol] -> L-Leucine [cytosol] + ADP [cytosol] + Phosphate [cytosol] + H+ [cytosol]
   Genes: WP_110072603.1 or WP_022756472.1 or WP_022756476.1 or WP_027203783.1 or WP_027215077.1

29. chromate transport out via proton antiport, EC 2.A.51.-.-
   chromate [cytosol] + H+ [extracellular space] <-> chromate [extracellular space] + H+ [cytosol]
   Genes: WP_110073806.1

30. oligopeptide-transporting ATPase, EC 3.6.3.23, 3.A.1.5.-
   Cys-Gly [extracellular space] + H2O [cytosol] + ATP [cytosol] -> Cys-Gly [cytosol] + ADP [cytosol] + Phosphate [cytosol] + H+ [cytosol]
   Genes: WP_022752657.1 or WP_110072825.1 or WP_110074517.1 or WP_022752658.1 or WP_110072850.1 or WP_022752659.1

31. Ammonia transport via diffusion
   NH3 [extracellular space] <-> NH3 [cytosol]
   Genes: WAA20_RS15630 [WP_022757710.1] or WP_110072538.1

32. arginine/ornithine antiporter (periplasm)
   L-Arginine [extracellular space] + Ornithine [cytosol] <-> Ornithine [extracellular space] + L-Arginine [cytosol]
   Genes: WP_110073766.1

33. potassium irreversible transport via proton symporter, EC 2.A.37.-.-
   K+ [extracellular space] + H+ [extracellular space] <-> K+ [cytosol] + H+ [cytosol]
   Genes: WP_110074538.1 or WP_022755472.1

34. oligopeptide-transporting ATPase, EC 3.6.3.23, 3.A.1.5.-
   Gly-Met [extracellular space] + H2O [cytosol] + ATP [cytosol] -> Gly-Met [cytosol] + ADP [cytosol] + Phosphate [cytosol] + H+ [cytosol]
   Genes: WP_110072825.1 or WP_110074517.1 or WP_110072850.1

35. phosphate-transporting ATPase, EC 3.6.3.27, 3.A.1.7.-, 7.3.2.1
   Phosphate [extracellular space] + H2O [cytosol] + ATP [cytosol] -> ADP [cytosol] + 2 Phosphate [cytosol] + H+ [cytosol]
   Genes: WP_192575368.1 or WP_110072624.1 or WP_110072771.1 or WP_022756059.1 or WP_034463836.1 or WP_092046558.1 or WP_146204745.1

36. nonpolar-amino-acid-transporting ATPase, EC 3.6.3.22
   L-Methionine [extracellular space] + H2O [cytosol] + ATP [cytosol] -> L-Methionine [cytosol] + ADP [cytosol] + Phosphate [cytosol] + H+ [cytosol]
   Genes: ((WP_110072908.1 or WP_080659092.1) and (WP_242994469.1 or WP_242994550.1 or WP_110072909.1)) or WP_110072772.1 or WP_110072793.1 or WP_092041294.1 or WP_074755071.1

37. cytochrome oxidase bo3 (ubiquinol-8: 2.5 protons)
   0.5 O2 [cytosol] + 2.5 H+ [cytosol] + Ubiquinol-8 [cytosol] -> H2O [cytosol] + 2.5 H+ [extracellular space] + Ubiquinone-8 [cytosol]
   Genes: WP_110072865.1 or WP_110073620.1

38. zinc transport via ABC system, EC 3.A.1.15.-, 7.2.2.s
   Zn2+ [extracellular space] + H2O [cytosol] + ATP [cytosol] -> Zn2+ [cytosol] + ADP [cytosol] + Phosphate [cytosol] + H+ [cytosol]
   Genes: WP_177173901.1 or WP_110073037.1

39. oligopeptide-transporting ATPase, EC 3.6.3.23, 3.A.1.5.-
   ala-L-asp-L [extracellular space] + H2O [cytosol] + ATP [cytosol] -> ala-L-asp-L [cytosol] + ADP [cytosol] + Phosphate [cytosol] + H+ [cytosol]
   Genes: WP_110072825.1 or WP_110074517.1 or WP_110072850.1

40. melibiose transport in via symport
   Melibiose [extracellular space] + H+ [extracellular space] <-> Melibiose [cytosol] + H+ [cytosol]
   Genes: WP_022758907.1 or WP_192575533.1 or WP_110073498.1

41. Gly-Phe ABC transporters, EC 3.A.1.5.-
   Gly-Phe [extracellular space] + H2O [cytosol] + ATP [cytosol] -> ADP [cytosol] + Phosphate [cytosol] + H+ [cytosol] + Gly-Phe [cytosol]
   Genes: WP_110072825.1 or WP_110074517.1 or WP_110072850.1

42. spermidine transport via ABC system, EC 3.6.3.31
   Spermidine [extracellular space] + H2O [cytosol] + ATP [cytosol] -> Spermidine [cytosol] + ADP [cytosol] + Phosphate [cytosol] + H+ [cytosol]
   Genes: WP_110073664.1 or WP_110073666.1 or WP_110074143.1 or WP_110073665.1

43. D-xylose transport in via proton symport
   Xylose [extracellular space] + H+ [extracellular space] <-> Xylose [cytosol] + H+ [cytosol]
   Genes: WP_110074413.1 or WP_092043577.1

44. D-methionine transport via ABC system, EC 7.4.2.j
   D-Methionine [extracellular space] + H2O [cytosol] + ATP [cytosol] -> D-Methionine [cytosol] + ADP [cytosol] + Phosphate [cytosol] + H+ [cytosol]
   Genes: (WP_110072908.1 or WP_080659092.1) and (WP_242994469.1 or WP_242994550.1 or WP_110072909.1)

45. Gly-Cys ABC transporters, EC 3.A.1.5.-
   Gly-Cys [extracellular space] + H2O [cytosol] + ATP [cytosol] -> ADP [cytosol] + Phosphate [cytosol] + H+ [cytosol] + Gly-Cys [cytosol]
   Genes: WP_110072825.1 or WP_110074517.1 or WP_110072850.1 or WP_027207162.1 or WAA20_RS15605 [WP_027207050.1] or WP_110073078.1 or WP_110072641.1 or WP_022753404.1 or WP_051217033.1

46. putrescine transport via ABC system, EC 3.6.3.31
   Putrescine [extracellular space] + H2O [cytosol] + ATP [cytosol] -> ADP [cytosol] + Phosphate [cytosol] + H+ [cytosol] + Putrescine [cytosol]
   Genes: WP_110073664.1 or WP_110073666.1 or WP_110074143.1 or WP_110073665.1

47. oligopeptide-transporting ATPase, EC 3.6.3.23, 3.A.1.5.-
   Gly-Gln [extracellular space] + H2O [cytosol] + ATP [cytosol] -> ADP [cytosol] + Phosphate [cytosol] + H+ [cytosol] + Gly-Gln [cytosol]
   Genes: WP_110072825.1 or WP_110074517.1 or WP_110072850.1

48. riboflavin transport in via proton symport
   Riboflavin [extracellular space] + H+ [extracellular space] <-> H+ [cytosol] + Riboflavin [cytosol]
   Genes: WP_110073133.1

49. L-arabinose transport via ABC system
   L-Arabinose [extracellular space] + H2O [cytosol] + ATP [cytosol] -> ADP [cytosol] + Phosphate [cytosol] + H+ [cytosol] + L-Arabinose [cytosol]
   Genes: WP_242994445.1 or WP_110073143.1 or WP_027203600.1 or WP_027203598.1 or WP_110072250.1 or WP_110073999.1

50. ATP phosphohydrolase (disaccharide-importing), EC 3.6.3.18
   Amylotriose [extracellular space] + H2O [cytosol] + ATP [cytosol] -> Amylotriose [cytosol] + ADP [cytosol] + Phosphate [cytosol] + H+ [cytosol]
   Genes: WP_110073999.1 and (WP_110074439.1 or WP_110072915.1)

51. ATP phosphohydrolase (vitamin B12-importing), EC 3.6.3.33
   Vitamin B12r [extracellular space] + H2O [cytosol] + ATP [cytosol] -> Vitamin B12r [cytosol] + ADP [cytosol] + Phosphate [cytosol] + H+ [cytosol]
   Genes: WP_110072611.1 or WP_110072861.1 or WP_110072732.1

52. iron (II) transport via diffusion (extracellular to periplasm)
   Fe2+ [cytosol] <-> Fe2+ [extracellular space]
   Genes: WP_110073240.1 or WP_110072209.1

53. Maltose-ABC transport, EC 3.6.3.18, 3.6.3.19, 3.A.1.1.-
   H2O [cytosol] + ATP [cytosol] + Maltose [extracellular space] -> ADP [cytosol] + Phosphate [cytosol] + H+ [cytosol] + Maltose [cytosol]
   Genes: WP_192575569.1 or WP_110074439.1 or WP_110072915.1 or WP_110073999.1 or WP_022753482.1 or WP_110074438.1 or WP_110072205.1 or WP_110074088.1 or WP_027204260.1 or WP_022754174.1 or WP_110072649.1 or WP_110072263.1 or WP_110074512.1 or WP_110074506.1 or WP_022758121.1 or WP_022754923.1 or WP_110074153.1 or WP_092043456.1 or WP_110074518.1 or WP_022753410.1 or WP_027205452.1 or WP_051213032.1 or WP_027205972.1 or WP_110073999.1 or WP_022754922.1 or WP_022758582.1 or WP_022755535.1 or WP_022757765.1 or WP_242994534.1 or WP_092046078.1 or WP_027205816.1 or WP_027203198.1 or WAA20_RS18580 [WP_022754752.1] or WAA20_RS04100 [WP_027206556.1] or WP_242994446.1 or WP_022753411.1 or WP_022753367.1 or WP_022753799.1 or WP_022755525.1 or WP_110072916.1 or WP_027203912.1 or WP_110074181.1

54. formate transport in via proton symport
   Formate [extracellular space] + H+ [extracellular space] <-> Formate [cytosol] + H+ [cytosol]
   Genes: WP_110074169.1

55. Gly-Try ABC transporters, EC 3.A.1.5.-
   Gly-Tyr [extracellular space] + H2O [cytosol] + ATP [cytosol] -> ADP [cytosol] + Phosphate [cytosol] + H+ [cytosol] + Gly-Tyr [cytosol]
   Genes: WP_110072825.1 or WP_110074517.1 or WP_110072850.1

56. Proton sodium antiport
   H+ [cytosol] + Na+ [extracellular space] <-> H+ [extracellular space] + Na+ [cytosol]
   Genes: WP_027204253.1 or WP_110074030.1 or WP_110074139.1 or WP_027204253.1 or WP_110074030.1 or WP_110074139.1

57. cobalt (Co+2) transport via diffusion (extracellular to periplasm)
   Co2+ [cytosol] <-> Co2+ [extracellular space]
   Genes: WP_110074024.1

58. L-methionine S-oxide transport via ABC system
   L-Methionine S-oxide [extracellular space] + H2O [cytosol] + ATP [cytosol] -> ADP [cytosol] + Phosphate [cytosol] + H+ [cytosol] + L-Methionine S-oxide [cytosol]
   Genes: (WP_110072908.1 or WP_080659092.1) and (WP_242994469.1 or WP_242994550.1 or WP_110072909.1)

59. Mercury (Hg+2) ABC transporter (periplasm)
   Hg2+ [cytosol] + H2O [cytosol] + ATP [cytosol] -> Hg2+ [extracellular space] + ADP [cytosol] + Phosphate [cytosol] + H+ [cytosol]
   Genes: WP_110074471.1 or WP_110072924.1 or WP_110073527.1

60. oligopeptide-transporting ATPase, EC 3.6.3.23, 3.A.1.5.-
   Ala-Leu [extracellular space] + H2O [cytosol] + ATP [cytosol] -> ADP [cytosol] + Phosphate [cytosol] + H+ [cytosol] + Ala-Leu [cytosol]
   Genes: WP_110072825.1 or WP_110074517.1 or WP_110072850.1

61. oligopeptide-transporting ATPase, EC 3.6.3.23
   gly-asp-L [extracellular space] + H2O [cytosol] + ATP [cytosol] -> ADP [cytosol] + Phosphate [cytosol] + H+ [cytosol] + gly-asp-L [cytosol]
   Genes: WP_110072825.1 or WP_110074517.1 or WP_110072850.1

62. phosphate transport in/out via three Na+ symporter, EC 2.A.58.-.-
   Phosphate [extracellular space] + 3 Na+ [extracellular space] <-> Phosphate [cytosol] + 3 Na+ [cytosol]
   Genes: WP_110072320.1

63. Dipeptide transport via ABC system (gly-pro-L), EC 3.A.1.5.-
   gly-pro-L [extracellular space] + H2O [cytosol] + ATP [cytosol] -> ADP [cytosol] + Phosphate [cytosol] + H+ [cytosol] + gly-pro-L [cytosol]
   Genes: WP_110072825.1 or WP_110074517.1 or WP_110072850.1

64. sulfate transport in via proton symport, EC 2.A.53.-.-
   Sulfate [extracellular space] + H+ [extracellular space] <-> Sulfate [cytosol] + H+ [cytosol]
   Genes: WP_022753450.1 or WP_110072333.1

65. maltohexaose transport via ABC system (periplasm)
   Maltohexaose [extracellular space] + H2O [cytosol] + ATP [cytosol] -> ADP [cytosol] + Phosphate [cytosol] + H+ [cytosol] + Maltohexaose [cytosol]
   Genes: WP_110074439.1 or WP_110072915.1 or WP_110073999.1

66. Gly-Leu ABC transporters, EC 3.A.1.5.-
   Gly-Leu [extracellular space] + H2O [cytosol] + ATP [cytosol] -> ADP [cytosol] + Phosphate [cytosol] + H+ [cytosol] + Gly-Leu [cytosol]
   Genes: WP_110072825.1 or WP_110074517.1 or WP_110072850.1

67. nonpolar-amino-acid-transporting ATPase, EC 3.6.3.22
   L-Isoleucine [extracellular space] + H2O [cytosol] + ATP [cytosol] -> ADP [cytosol] + Phosphate [cytosol] + H+ [cytosol] + L-Isoleucine [cytosol]
   Genes: WP_022756472.1 or WP_022756476.1 or WP_027203783.1 or WP_027215077.1 or WP_110072603.1

68. Biotin ABC transporter
   BIOT [extracellular space] + H2O [cytosol] + ATP [cytosol] -> ADP [cytosol] + Phosphate [cytosol] + H+ [cytosol] + BIOT [cytosol]
   Genes: WP_110072363.1 or WP_022759394.1

69. potassium transport out via proton antiport, EC 2.A.37.-.-
   H+ [extracellular space] + K+ [cytosol] <-> H+ [cytosol] + K+ [extracellular space]
   Genes: WP_110072813.1

70. Vitamin ABC transport
   Vitamin B12 [extracellular space] + H2O [cytosol] + ATP [cytosol] -> Vitamin B12 [cytosol] + ADP [cytosol] + Phosphate [cytosol] + H+ [cytosol]
   Genes: WP_110072611.1 or WP_110072861.1 or WP_110072732.1 or WP_146204703.1 or WP_110072610.1 or WP_242994468.1 or WP_110072860.1

71. Dipeptide transport via ABC system (gly-glu)
   gly-glu-L [extracellular space] + H2O [cytosol] + ATP [cytosol] -> ADP [cytosol] + Phosphate [cytosol] + H+ [cytosol] + gly-glu-L [cytosol]
   Genes: WP_110072825.1 or WP_110074517.1 or WP_110072850.1

72. oligopeptide-transporting ATPase, EC 3.6.3.23, 3.A.1.5.-
   Ala-Gln [extracellular space] + H2O [cytosol] + ATP [cytosol] -> ADP [cytosol] + Phosphate [cytosol] + H+ [cytosol] + Ala-Gln [cytosol]
   Genes: WP_110072825.1 or WP_110074517.1 or WP_110072850.1

73. Uracil permease, EC 2.A.40.-.-
   Uracil [extracellular space] + H+ [extracellular space] <-> H+ [cytosol] + Uracil [cytosol]
   Genes: WP_022753696.1

74. Dipeptide transport via ABC system (met-ala), EC 3.A.1.5.-
   met-L-ala-L [extracellular space] + H2O [cytosol] + ATP [cytosol] -> ADP [cytosol] + Phosphate [cytosol] + H+ [cytosol] + met-L-ala-L [cytosol]
   Genes: WP_110072825.1 or WP_110074517.1 or WP_110072850.1

75. nonpolar-amino-acid-transporting ATPase, EC 3.6.3.22
   L-Valine [extracellular space] + H2O [cytosol] + ATP [cytosol] -> ADP [cytosol] + Phosphate [cytosol] + H+ [cytosol] + L-Valine [cytosol]
   Genes: WP_022756472.1 or WP_022756476.1 or WP_027203783.1 or WP_027215077.1 or WP_110072603.1

76. Dipeptide transport via ABC system (gly-asn), EC 3.A.1.5.-
   gly-asn-L [extracellular space] + H2O [cytosol] + ATP [cytosol] -> gly-asn-L [cytosol] + ADP [cytosol] + Phosphate [cytosol] + H+ [cytosol]
   Genes: WP_110072825.1 or WP_110074517.1 or WP_110072850.1

77. oligopeptide-transporting ATPase, EC 3.6.3.23, 3.A.1.5.-
   Ala-His [extracellular space] + H2O [cytosol] + ATP [cytosol] -> ADP [cytosol] + Phosphate [cytosol] + H+ [cytosol] + Ala-His [cytosol]
   Genes: WP_110072825.1 or WP_110074517.1 or WP_110072850.1

78. D-Glucose-ABC transport, EC 7.5.2.-
   H2O [cytosol] + ATP [cytosol] + D-Glucose [extracellular space] -> ADP [cytosol] + Phosphate [cytosol] + D-Glucose [cytosol] + H+ [cytosol]
   Genes: WP_110073999.1

79. ATP phosphohydrolase (disaccharide-importing), EC 3.6.3.18
   H2O [cytosol] + ATP [cytosol] + Sucrose [extracellular space] -> ADP [cytosol] + Phosphate [cytosol] + H+ [cytosol] + Sucrose [cytosol]
   Genes: WP_022754336.1 or WP_022758516.1 or WP_022754337.1

80. L-cystine transport via ABC system, EC 3.A.1.3.-
   L-Cystine [extracellular space] + H2O [cytosol] + ATP [cytosol] <-> L-Cystine [cytosol] + ADP [cytosol] + Phosphate [cytosol] + H+ [cytosol]
   Genes: WP_110073571.1

81. Adenosylcobalamin transport via ABC system (periplasm), EC 3.6.3.33
   Calomide [extracellular space] + H2O [cytosol] + ATP [cytosol] -> ADP [cytosol] + Phosphate [cytosol] + H+ [cytosol] + Calomide [cytosol]
   Genes: WP_110072611.1 or WP_110072861.1 or WP_110072732.1 or WP_146204703.1 or WP_110072610.1 or WP_242994468.1 or WP_110072860.1

82. D-alanyl-D-alanine (DalaDala) transport via ABC system (periplasm), EC 3.6.3.23
   Ala-Ala [extracellular space] + H2O [cytosol] + ATP [cytosol] -> ADP [cytosol] + Phosphate [cytosol] + H+ [cytosol] + Ala-Ala [cytosol]
   Genes: WP_022752657.1 or WP_110072825.1 or WP_110074517.1 or WP_022752658.1 or WP_022752659.1

83. ATP phosphohydrolase (ferric-ion-transporting), EC 3.6.3.30, 7.2.2.e
   fe3 [extracellular space] + H2O [cytosol] + ATP [cytosol] -> fe3 [cytosol] + ADP [cytosol] + Phosphate [cytosol] + H+ [cytosol]

84. O2 transport via diffusion
   O2 [extracellular space] <-> O2 [cytosol]

85. CO2 transporter via diffusion
   CO2 [extracellular space] <-> CO2 [cytosol]

86. ADNt2r
   H+ [extracellular space] + Adenosine [extracellular space] -> H+ [cytosol] + Adenosine [cytosol]

87. AMP transport in/out via proton symport
   AMP [extracellular space] + H+ [extracellular space] -> AMP [cytosol] + H+ [cytosol]

88. calcium transport in/out via proton antiporter, EC 2.A.19.-.-
   Ca2+ [extracellular space] + H+ [cytosol] -> Ca2+ [cytosol] + H+ [extracellular space]

89. Transport of 7,8-diaminononanoate, extracellular
   7-8-Diaminononanoate [cytosol] + H+ [cytosol] -> H+ [extracellular space] + 7-8-Diaminononanoate [extracellular space]

90. Transport of deoxyadenosine, extracellular
   H+ [extracellular space] + Deoxyadenosine [extracellular space] -> H+ [cytosol] + Deoxyadenosine [cytosol]

91. Heme transport via ABC system
   H2O [cytosol] + ATP [cytosol] + Heme [extracellular space] -> ADP [cytosol] + Phosphate [cytosol] + Heme [cytosol] + H+ [cytosol]

92. Thiamine transporter
   H+ [extracellular space] + Thiamin [extracellular space] -> H+ [cytosol] + Thiamin [cytosol]

93. manganese transport in via proton symport, EC 2.A.55.-.-
   Mn2+ [extracellular space] + H+ [extracellular space] -> Mn2+ [cytosol] + H+ [cytosol]

94. folate transport via proton simport
   H+ [extracellular space] + Folate [extracellular space] -> H+ [cytosol] + Folate [cytosol]

95. 1,2 diacylglycerol transport via flipping (periplasm to cytoplasm, n-C18:0)
   1,2-Diacyl-sn-glycerol dioctadecanoyl [extracellular space] -> 1,2-Diacyl-sn-glycerol dioctadecanoyl [cytosol]

96. Reduced glutathione via ABC system (periplasm), EC 7.4.2.i
   H2O [cytosol] + ATP [cytosol] + GSH [extracellular space] -> ADP [cytosol] + Phosphate [cytosol] + GSH [cytosol] + H+ [cytosol]

97. Chloride/proton antiport
   H+ [cytosol] + 2 Cl- [extracellular space] -> H+ [extracellular space] + 2 Cl- [cytosol]

98. TRANS-RXNBWI-115525
   H+ [cytosol] + fe3 [extracellular space] -> H+ [extracellular space] + fe3 [cytosol]

99. Copper transport via ABC system
   Cu2+ [extracellular space] + H2O [cytosol] + ATP [cytosol] -> Cu2+ [cytosol] + ADP [cytosol] + Phosphate [cytosol] + H+ [cytosol]
   Genes: WP_110074471.1 or WP_110072924.1 or WP_110073527.1

100. Copper-transporting ATPase, EC 3.6.3.-, 3.6.3.4, 3.A.3.-.-
   H2O [cytosol] + ATP [cytosol] + Cu2+ [cytosol] -> ADP [cytosol] + Phosphate [cytosol] + Cu2+ [extracellular space] + H+ [cytosol]
   Genes: WP_110074471.1 or WP_110072924.1 or WP_110073527.1

101. magnesium transport in/out via permease (no H+), EC 1.A.35.-.-
   Mg [cytosol] <-> Mg [extracellular space]
   Genes: WP_110074024.1

102. Mg2+-importing ATPase, EC 3.6.3.2, 7.2.2.m
   H2O [cytosol] + ATP [cytosol] + Mg [extracellular space] -> ADP [cytosol] + Phosphate [cytosol] + H+ [cytosol] + Mg [cytosol]

103. magnesium (Mg+2) transport in/out via proton antiport (periplasm)
   2 H+ [cytosol] + Mg [extracellular space] -> 2 H+ [extracellular space] + Mg [cytosol]

104. cytochrome-aa oxidase (2 protons translocated)
   cytochrome-aa-red [cytosol] + 0.5 O2 [cytosol] + 4 H+ [cytosol] -> cytochrome-aa-ox [cytosol] + H2O [cytosol] + 2 H+ [extracellular space]

105. cytochrome-aa reductase (menaquinol: 2 protons)
   Menaquinol 8 [cytosol] + cytochrome-aa-ox [cytosol] -> 2 H+ [extracellular space] + Menaquinone 8 [cytosol] + cytochrome-aa-red [cytosol]

Genes: WP_110072809.1, WP_242994470.1, WP_242994444.1, WP_110072908.1, WP_080659092.1, WP_242994469.1, WP_242994550.1, WP_110072909.1, WP_110074471.1, WP_110072924.1, WP_110073527.1, WP_110072825.1, WP_110074517.1, WP_110072850.1, WP_110073084.1, WP_022754584.1, WP_146204703.1, WP_110072610.1, WP_242994468.1, WP_110072860.1, WP_110072611.1, WP_110072861.1, WP_110072732.1, WP_110073085.1, WP_192575613.1, WP_022755751.1, WP_027203593.1, WP_022754537.1, WP_110072603.1, WP_022756472.1, WP_022756476.1, WP_027203783.1, WP_027215077.1, WP_110073806.1, WP_022752657.1, WP_022752658.1, WP_022752659.1, WAA20_RS15630, WP_110072538.1, WP_110073766.1, WP_110074538.1, WP_022755472.1, WP_192575368.1, WP_110072624.1, WP_110072771.1, WP_022756059.1, WP_034463836.1, WP_092046558.1, WP_146204745.1, WP_110072772.1, WP_110072793.1, WP_092041294.1, WP_074755071.1, WP_110072865.1, WP_110073620.1, WP_177173901.1, WP_110073037.1, WP_022758907.1, WP_192575533.1, WP_110073498.1, WP_110073664.1, WP_110073666.1, WP_110074143.1, WP_110073665.1, WP_110074413.1, WP_092043577.1, WP_027207162.1, WAA20_RS15605, WP_110073078.1, WP_110072641.1, WP_022753404.1, WP_051217033.1, WP_110073133.1, WP_242994445.1, WP_110073143.1, WP_027203600.1, WP_027203598.1, WP_110072250.1, WP_110073999.1, WP_110074439.1, WP_110072915.1, WP_110073240.1, WP_110072209.1, WP_192575569.1, WP_022753482.1, WP_110074438.1, WP_110072205.1, WP_110074088.1, WP_027204260.1, WP_022754174.1, WP_110072649.1, WP_110072263.1, WP_110074512.1, WP_110074506.1, WP_022758121.1, WP_022754923.1, WP_110074153.1, WP_092043456.1, WP_110074518.1, WP_022753410.1, WP_027205452.1, WP_051213032.1, WP_027205972.1, WP_022754922.1, WP_022758582.1, WP_022755535.1, WP_022757765.1, WP_242994534.1, WP_092046078.1, WP_027205816.1, WP_027203198.1, WAA20_RS18580, WAA20_RS04100, WP_242994446.1, WP_022753411.1, WP_022753367.1, WP_022753799.1, WP_022755525.1, WP_110072916.1, WP_027203912.1, WP_110074181.1, WP_110074169.1, WP_027204253.1, WP_110074030.1, WP_110074139.1, WP_110074024.1, WP_022753744.1, WP_022752646.1, WP_022756069.1, WP_110074118.1, WP_110072320.1, WP_022753450.1, WP_110072333.1, WP_110072363.1, WP_022759394.1, WP_110072813.1, WP_022753696.1, WP_022754336.1, WP_022758516.1, WP_022754337.1, WP_110073571.1